blankName (saracardoso/Metabolic_Models): Peptide metabolism (part 2 of 2)
Organism: Homo sapiens
242 reactions.

124. Metabolism (Formation/Degradation) of LysCysHis
   2 H2O + Lysyl-Cysteinyl-Histidine → cysteine + histidine + lysine  (cytosol) Closed in the default model.

125. Metabolism (Formation/Degradation) of LysGlnPhe
   2 H2O + Lysyl-Glutaminyl-Phenylalanine → glutamine + lysine + phenylalanine  (cytosol) Closed in the default model.

126. Metabolism (Formation/Degradation) of LysGluGlu
   2 H2O + Lysyl-Glutamyl-Glutamate → 2 glutamate + lysine  (cytosol) Closed in the default model.

127. Metabolism (Formation/Degradation) of LysLysLys
   2 H2O + Lysyl-Lysyl-Lysine → 3 lysine  (cytosol) Closed in the default model.

128. Metabolism (Formation/Degradation) of LysPheIle
   2 H2O + Lysyl-Phenylalanyl-Isoleucine → isoleucine + lysine + phenylalanine  (cytosol) Closed in the default model.

129. Metabolism (Formation/Degradation) of LysTrpArg
   2 H2O + Lysyl-Tryptophanyl-Arginine → arginine + lysine + tryptophan  (cytosol) Closed in the default model.

130. Metabolism (Formation/Degradation) of LystyrIle
   2 H2O + Lysyl-Tyrosyl-Isoleucine → isoleucine + lysine + tyrosine  (cytosol) Closed in the default model.

131. Metabolism (Formation/Degradation) of LysValPhe
   2 H2O + Lysyl-Valyl-Phenylalanine → lysine + phenylalanine + valine  (cytosol) Closed in the default model.

132. Metabolism (Formation/Degradation) of LysValTrp
   2 H2O + Lysyl-Valyl-Tryptophan → lysine + tryptophan + valine  (cytosol) Closed in the default model.

133. Metabolism (Formation/Degradation) of MetArgLeu
   2 H2O + Methionyl-Arginyl-Leucine → arginine + leucine + methionine  (cytosol) Closed in the default model.

134. Metabolism (Formation/Degradation) of MetAsntyr
   2 H2O + Methionyl-Asparaginyl-Tyrosine → asparagine + methionine + tyrosine  (cytosol) Closed in the default model.

135. Metabolism (Formation/Degradation) of MetGlntyr
   2 H2O + Methionyl-Glutaminyl-Tyrosine → glutamine + methionine + tyrosine  (cytosol) Closed in the default model.

136. Metabolism (Formation/Degradation) of MetGlyArg
   2 H2O + Methionyl-Glycyl-Arginine → arginine + glycine + methionine  (cytosol) Closed in the default model.

137. Metabolism (Formation/Degradation) of MetHisLys
   2 H2O + Methionyl-Histidyl-Lysine → histidine + lysine + methionine  (cytosol) Closed in the default model.

138. Metabolism (Formation/Degradation) of MetMetIle
   2 H2O + Methionyl-Methionyl-Isoleucine → isoleucine + 2 methionine  (cytosol) Closed in the default model.

139. Metabolism (Formation/Degradation) of MetPheArg
   2 H2O + Methionyl-Phenylalanyl-Arginine → arginine + methionine + phenylalanine  (cytosol) Closed in the default model.

140. Metabolism (Formation/Degradation) of MetTrpPhe
   2 H2O + Methionyl-Tryptophanyl-Phenylalanine → methionine + phenylalanine + tryptophan  (cytosol) Closed in the default model.

141. Metabolism (Formation/Degradation) of PheAsnMet
   2 H2O + Phenylalanyl-Asparaginyl-Methionine → asparagine + methionine + phenylalanine  (cytosol) Closed in the default model.

142. Metabolism (Formation/Degradation) of PheAsp
   H2O + Phenylalanyl-Aspartate → aspartate + phenylalanine  (cytosol) Closed in the default model.

143. Metabolism (Formation/Degradation) of PheGlnPhe
   2 H2O + Phenylalanyl-Glutaminyl-Phenylalanine → glutamine + 2 phenylalanine  (cytosol) Closed in the default model.

144. Metabolism (Formation/Degradation) of PheLeu
   H2O + Phenylalanyl-Leucine → leucine + phenylalanine  (cytosol) Closed in the default model.

145. Metabolism (Formation/Degradation) of PheLeuAsp
   2 H2O + Phenylalanyl-Leucyl-Aspartate → aspartate + leucine + phenylalanine  (cytosol) Closed in the default model.

146. Metabolism (Formation/Degradation) of PheLeuHis
   2 H2O + Phenylalanyl-Leucyl-Histidine → histidine + leucine + phenylalanine  (cytosol) Closed in the default model.

147. Metabolism (Formation/Degradation) of PheLysAla
   2 H2O + Phenylalanyl-Lysyl-Alanine → alanine + lysine + phenylalanine  (cytosol) Closed in the default model.

148. Metabolism (Formation/Degradation) of PheLysPro
   2 H2O + Phenylalanyl-Lysyl-Proline → lysine + phenylalanine + proline  (cytosol) Closed in the default model.

149. Metabolism (Formation/Degradation) of PhePhe
   H2O + Phenylalanyl-Phenylalanine → 2 phenylalanine  (cytosol) Closed in the default model.

150. Metabolism (Formation/Degradation) of PhePheAsn
   2 H2O + Phenylalanyl-Phenylalaninyl-Asparagine → asparagine + 2 phenylalanine  (cytosol) Closed in the default model.

151. Metabolism (Formation/Degradation) of PhePheThr
   2 H2O + Phenylalanyl-Phenylalaninyl-Threonine → 2 phenylalanine + threonine  (cytosol) Closed in the default model.

152. Metabolism (Formation/Degradation) of PheProArg
   2 H2O + Phenylalanyl-Prolyl-Arginine → arginine + phenylalanine + proline  (cytosol) Closed in the default model.

153. Metabolism (Formation/Degradation) of PheSerTrp
   2 H2O + Phenylalanyl-Seryl-Tryptophan → phenylalanine + serine + tryptophan  (cytosol) Closed in the default model.

154. Metabolism (Formation/Degradation) of PheThrLys
   2 H2O + Phenylalanyl-Threonyl-Lysine → lysine + phenylalanine + threonine  (cytosol) Closed in the default model.

155. Metabolism (Formation/Degradation) of PheTrpLeu
   2 H2O + Phenylalanyl-Tryptophanyl-Leucine → leucine + phenylalanine + tryptophan  (cytosol) Closed in the default model.

156. Metabolism (Formation/Degradation) of Phetyr
   H2O + Phenylalanyl-Tyrosine → phenylalanine + tyrosine  (cytosol) Closed in the default model.

157. Metabolism (Formation/Degradation) of PhetyrGln
   2 H2O + Phenylalanyl-Tyrosinyl-Glutamine → glutamine + phenylalanine + tyrosine  (cytosol) Closed in the default model.

158. Metabolism (Formation/Degradation) of PhetyrLys
   2 H2O + Phenylalanyl-Tyrosinyl-Lysine → lysine + phenylalanine + tyrosine  (cytosol) Closed in the default model.

159. Metabolism (Formation/Degradation) of ProArgAsp
   2 H2O + Prolyl-Arginyl-Aspartate → arginine + aspartate + proline  (cytosol) Closed in the default model.

160. Metabolism (Formation/Degradation) of ProArgCys
   2 H2O + Prolyl-Arginyl-Cysteine → arginine + cysteine + proline  (cytosol) Closed in the default model.

161. Metabolism (Formation/Degradation) of ProAsnCys
   2 H2O + Prolyl-Asparaginyl-Cysteine → asparagine + cysteine + proline  (cytosol) Closed in the default model.

162. Metabolism (Formation/Degradation) of ProCys
   H2O + Prolyl-Cysteine → cysteine + proline  (cytosol) Closed in the default model.

163. Metabolism (Formation/Degradation) of ProGlnPro
   2 H2O + Prolyl-Glutaminyl-Proline → glutamine + 2 proline  (cytosol) Closed in the default model.

164. Metabolism (Formation/Degradation) of ProGluLys
   2 H2O + Prolyl-Glutamatsyl-Lysine → glutamate + lysine + proline  (cytosol) Closed in the default model.

165. Metabolism (Formation/Degradation) of ProHis
   H2O + Prolyl-Histidine → histidine + proline  (cytosol) Closed in the default model.

166. Metabolism (Formation/Degradation) of ProLeuArg
   2 H2O + Prolyl-Leucyl-Arginine → arginine + leucine + proline  (cytosol) Closed in the default model.

167. Metabolism (Formation/Degradation) of ProLysPro
   2 H2O + Prolyl-Lysyl-Proline → lysine + 2 proline  (cytosol) Closed in the default model.

168. Metabolism (Formation/Degradation) of ProPhe
   H2O + Prolyl-Phenylalanine → phenylalanine + proline  (cytosol) Closed in the default model.

169. Metabolism (Formation/Degradation) of ProProArg
   2 H2O + Prolyl-Prolyl-Arginine → arginine + 2 proline  (cytosol) Closed in the default model.

170. Metabolism (Formation/Degradation) of ProProPro
   2 H2O + Prolyl-Prolyl-Proline → 3 proline  (cytosol) Closed in the default model.

171. Metabolism (Formation/Degradation) of ProTrpLys
   2 H2O + Prolyl-Tryptophanyl-Lysine → lysine + proline + tryptophan  (cytosol) Closed in the default model.

172. Metabolism (Formation/Degradation) of ProTrpThr
   2 H2O + Prolyl-Tryptophanyl-Threonine → proline + threonine + tryptophan  (cytosol) Closed in the default model.

173. Metabolism (Formation/Degradation) of ProValGln
   2 H2O + Prolyl-Valyl-Glutamine → glutamine + proline + valine  (cytosol) Closed in the default model.

174. Metabolism (Formation/Degradation) of SerArgAla
   2 H2O + Seryl-Arginyl-Alanine → alanine + arginine + serine  (cytosol) Closed in the default model.

175. Metabolism (Formation/Degradation) of SerArgTrp
   2 H2O + Seryl-Arginyl-Tryptophan → arginine + serine + tryptophan  (cytosol) Closed in the default model.

176. Metabolism (Formation/Degradation) of SerCysArg
   2 H2O + Seryl-Cysteinyl-Arginine → arginine + cysteine + serine  (cytosol) Closed in the default model.

177. Metabolism (Formation/Degradation) of SerGlyGlu
   2 H2O + Seryl-Glycyl-Glutamate → glutamate + glycine + serine  (cytosol) Closed in the default model.

178. Metabolism (Formation/Degradation) of SerLysHis
   2 H2O + Seryl-Lysyl-Histidine → histidine + lysine + serine  (cytosol) Closed in the default model.

179. Metabolism (Formation/Degradation) of SerPheLys
   2 H2O + Seryl-Phenylalanyl-Lysine → lysine + phenylalanine + serine  (cytosol) Closed in the default model.

180. Metabolism (Formation/Degradation) of SerTrpHis
   2 H2O + Seryl-Tryptophanyl-Histidine → histidine + serine + tryptophan  (cytosol) Closed in the default model.

181. Metabolism (Formation/Degradation) of ThrArgtyr
   2 H2O + Threonyl-Arginyl-Tyrosine → arginine + threonine + tyrosine  (cytosol) Closed in the default model.

182. Metabolism (Formation/Degradation) of ThrAsntyr
   2 H2O + Threonyl-Asparaginyl-Tyrosine → asparagine + threonine + tyrosine  (cytosol) Closed in the default model.

183. Metabolism (Formation/Degradation) of ThrGlnGlu
   2 H2O + Threonyl-Glutaminyl-Glutamate → glutamate + glutamine + threonine  (cytosol) Closed in the default model.

184. Metabolism (Formation/Degradation) of ThrGlntyr
   2 H2O + Threonyl-Glutaminyl-Tyrosine → glutamine + threonine + tyrosine  (cytosol) Closed in the default model.

185. Metabolism (Formation/Degradation) of ThrHisHis
   2 H2O + Threonyl-Histidinyl-Histidine → 2 histidine + threonine  (cytosol) Closed in the default model.

186. Metabolism (Formation/Degradation) of ThrIleArg
   2 H2O + Threonyl-Isoleucyl-Arginine → arginine + isoleucine + threonine  (cytosol) Closed in the default model.

187. Metabolism (Formation/Degradation) of ThrMetArg
   2 H2O + Threonyl-Methionyl-Arginine → arginine + methionine + threonine  (cytosol) Closed in the default model.

188. Metabolism (Formation/Degradation) of ThrPheArg
   2 H2O + Threonyl-Phenylalanyl-Arginine → arginine + phenylalanine + threonine  (cytosol) Closed in the default model.

189. Metabolism (Formation/Degradation) of ThrSerArg
   2 H2O + Threonyl-Seryl-Arginine → arginine + serine + threonine  (cytosol) Closed in the default model.

190. Metabolism (Formation/Degradation) of ThrThrArg
   2 H2O + Threonyl-Threonyl-Arginine → arginine + 2 threonine  (cytosol) Closed in the default model.

191. Metabolism (Formation/Degradation) of ThrtyrMet
   2 H2O + Threonyl-Tyrosyl-Methionine → methionine + threonine + tyrosine  (cytosol) Closed in the default model.

192. Metabolism (Formation/Degradation) of TrpAlaPro
   2 H2O + Tryptophanyl-Alanyl-Proline → alanine + proline + tryptophan  (cytosol) Closed in the default model.

193. Metabolism (Formation/Degradation) of TrpArgAla
   2 H2O + Tryptophanyl-Arginyl-Alanine → alanine + arginine + tryptophan  (cytosol) Closed in the default model.

194. Metabolism (Formation/Degradation) of TrpAspAsp
   2 H2O + Tryptophanyl-Aspartyl-Aspartate → 2 aspartate + tryptophan  (cytosol) Closed in the default model.

195. Metabolism (Formation/Degradation) of TrpGlnGln
   2 H2O + Tryptophanyl-Glutaminyl-Glutamine → 2 glutamine + tryptophan  (cytosol) Closed in the default model.

196. Metabolism (Formation/Degradation) of TrpGluGly
   2 H2O + Tryptophanyl-Glutamyl-Glycine → glutamate + glycine + tryptophan  (cytosol) Closed in the default model.

197. Metabolism (Formation/Degradation) of TrpGluLeu
   2 H2O + Tryptophanyl-Glutamyl-Leucine → glutamate + leucine + tryptophan  (cytosol) Closed in the default model.

198. Metabolism (Formation/Degradation) of TrpGluPro
   2 H2O + Tryptophanyl-Glutamyl-Proline → glutamate + proline + tryptophan  (cytosol) Closed in the default model.

199. Metabolism (Formation/Degradation) of TrpGlutyr
   2 H2O + Tryptophanyl-Glutamyl-Tyrosine → glutamate + tryptophan + tyrosine  (cytosol) Closed in the default model.

200. Metabolism (Formation/Degradation) of TrpGlyVal
   2 H2O + Tryptophanyl-Glycyl-Valine → glycine + tryptophan + valine  (cytosol) Closed in the default model.

201. Metabolism (Formation/Degradation) of TrpHisMet
   2 H2O + Tryptophanyl-Histidyl-Methionine → histidine + methionine + tryptophan  (cytosol) Closed in the default model.

202. Metabolism (Formation/Degradation) of TrpIleLys
   2 H2O + Tryptophanyl-Isoleucyl-Lysine → isoleucine + lysine + tryptophan  (cytosol) Closed in the default model.

203. Metabolism (Formation/Degradation) of TrpIleTrp
   2 H2O + Tryptophanyl-Isoleucyl-Tryptophan → isoleucine + 2 tryptophan  (cytosol) Closed in the default model.

204. Metabolism (Formation/Degradation) of TrpLeuVal
   2 H2O + Tryptophanyl-Leucyl-Valine → leucine + tryptophan + valine  (cytosol) Closed in the default model.

205. Metabolism (Formation/Degradation) of TrpLys
   H2O + Tryptophanyl-Lysine → lysine + tryptophan  (cytosol) Closed in the default model.

206. Metabolism (Formation/Degradation) of TrpMetArg
   2 H2O + Tryptophanyl-Methionyl-Arginine → arginine + methionine + tryptophan  (cytosol) Closed in the default model.

207. Metabolism (Formation/Degradation) of TrpMetVal
   2 H2O + Tryptophanyl-Methionyl-Valine → methionine + tryptophan + valine  (cytosol) Closed in the default model.

208. Metabolism (Formation/Degradation) of TrpPhe
   H2O + Tryptophanyl-Phenylalanine → phenylalanine + tryptophan  (cytosol) Closed in the default model.

209. Metabolism (Formation/Degradation) of TrpProLeu
   2 H2O + Tryptophanyl-Prolyl-Leucine → leucine + proline + tryptophan  (cytosol) Closed in the default model.

210. Metabolism (Formation/Degradation) of TrpProVal
   2 H2O + Tryptophanyl-Prolyl-Valine → proline + tryptophan + valine  (cytosol) Closed in the default model.

211. Metabolism (Formation/Degradation) of TrpSertyr
   2 H2O + Tryptophanyl-Seryl-Tyrosine → serine + tryptophan + tyrosine  (cytosol) Closed in the default model.

212. Metabolism (Formation/Degradation) of TrpThrGlu
   2 H2O + Tryptophanyl-Threonyl-Glutamate → glutamate + threonine + tryptophan  (cytosol) Closed in the default model.

213. Metabolism (Formation/Degradation) of TrpThrIle
   2 H2O + Tryptophanyl-Threonyl-Isoleucine → isoleucine + threonine + tryptophan  (cytosol) Closed in the default model.

214. Metabolism (Formation/Degradation) of TrpThrtyr
   2 H2O + Tryptophanyl-Threonyl-Tyrosine → threonine + tryptophan + tyrosine  (cytosol) Closed in the default model.

215. Metabolism (Formation/Degradation) of TrptyrGln
   2 H2O + Tryptophanyl-Tyrosyl-Glutamine → glutamine + tryptophan + tyrosine  (cytosol) Closed in the default model.

216. Metabolism (Formation/Degradation) of Trptyrtyr
   2 H2O + Tryptophanyl-Tyrosyl-Tyrosine → tryptophan + 2 tyrosine  (cytosol) Closed in the default model.

217. Metabolism (Formation/Degradation) of TrpValAsp
   2 H2O + Tryptophanyl-Valyl-Aspartate → aspartate + tryptophan + valine  (cytosol) Closed in the default model.

218. Metabolism (Formation/Degradation) of TyrAla
   H2O + Tyrosyl-Alanine → alanine + tyrosine  (cytosol) Closed in the default model.

219. Metabolism (Formation/Degradation) of TyrAlaPhe
   2 H2O + Tyrosyl-Alaninyl-Phenylalanine → alanine + phenylalanine + tyrosine  (cytosol) Closed in the default model.

220. Metabolism (Formation/Degradation) of TyrArgGlu
   2 H2O + Tyrosyl-Arginyl-Glutamate → arginine + glutamate + tyrosine  (cytosol) Closed in the default model.

221. Metabolism (Formation/Degradation) of TyrArgSer
   2 H2O + Tyrosyl-Arginyl-Serine → arginine + serine + tyrosine  (cytosol) Closed in the default model.

222. Metabolism (Formation/Degradation) of TyrAspArg
   2 H2O + Tyrosyl-Aspartyl-Arginine → arginine + aspartate + tyrosine  (cytosol) Closed in the default model.

223. Metabolism (Formation/Degradation) of TyrCysGly
   2 H2O + Tyrosyl-Cysteinyl-Glycine → cysteine + glycine + tyrosine  (cytosol) Closed in the default model.

224. Metabolism (Formation/Degradation) of TyrCysThr
   2 H2O + Tyrosyl-Cysteinyl-Threonine → cysteine + threonine + tyrosine  (cytosol) Closed in the default model.

225. Metabolism (Formation/Degradation) of TyrGlu
   H2O + Tyrosyl-Glutamate → glutamate + tyrosine  (cytosol) Closed in the default model.

226. Metabolism (Formation/Degradation) of TyrLeuArg
   2 H2O + Tyrosyl-Leucyl-Arginine → arginine + leucine + tyrosine  (cytosol) Closed in the default model.

227. Metabolism (Formation/Degradation) of TyrPhetyr
   2 H2O + Tyrosyl-Phenylalanyl-Tyrosine → phenylalanine + 2 tyrosine  (cytosol) Closed in the default model.

228. Metabolism (Formation/Degradation) of TyrThr
   H2O + Tyrosyl-Threonine → threonine + tyrosine  (cytosol) Closed in the default model.

229. Metabolism (Formation/Degradation) of TyrTrpPhe
   2 H2O + Tyrosyl-Tryptophanyl-Phenylalanine → phenylalanine + tryptophan + tyrosine  (cytosol) Closed in the default model.

230. Metabolism (Formation/Degradation) of Tyrtyr
   H2O + Tyrosyl-Tyrosine → 2 tyrosine  (cytosol) Closed in the default model.

231. Metabolism (Formation/Degradation) of TyrValMet
   2 H2O + Tyrosyl-Valyl-Methionine → methionine + tyrosine + valine  (cytosol) Closed in the default model.

232. Metabolism (Formation/Degradation) of ValArgGly
   2 H2O + Valyl-Arginyl-Glycine → arginine + glycine + valine  (cytosol) Closed in the default model.

233. Metabolism (Formation/Degradation) of ValHisAsn
   2 H2O + Valyl-Histidyl-Asparagine → asparagine + histidine + valine  (cytosol) Closed in the default model.

234. Metabolism (Formation/Degradation) of ValLeuPhe
   2 H2O + Valyl-Leucyl-Phenylalanine → leucine + phenylalanine + valine  (cytosol) Closed in the default model.

235. Metabolism (Formation/Degradation) of ValLystyr
   2 H2O + Valyl-Lysyl-Tyrosine → lysine + tyrosine + valine  (cytosol) Closed in the default model.

236. Metabolism (Formation/Degradation) of ValPheArg
   2 H2O + Valyl-Phenylalanyl-Arginine → arginine + phenylalanine + valine  (cytosol) Closed in the default model.

237. Metabolism (Formation/Degradation) of ValProTrp
   2 H2O + Valyl-Prolyl-Tryptophan → proline + tryptophan + valine  (cytosol) Closed in the default model.

238. Metabolism (Formation/Degradation) of ValSerArg
   2 H2O + Valyl-Seryl-Arginine → arginine + serine + valine  (cytosol) Closed in the default model.

239. Metabolism (Formation/Degradation) of ValTrpPhe
   2 H2O + Valyl-Tryptophanyl-Phenylalanine → phenylalanine + tryptophan + valine  (cytosol) Closed in the default model.

240. Metabolism (Formation/Degradation) of ValTrpVal
   2 H2O + Valyl-Tryptophanyl-Valine → tryptophan + 2 valine  (cytosol) Closed in the default model.

241. Metabolism (Formation/Degradation) of ValVal
   H2O + Valyl-Valine → 2 valine  (cytosol) Closed in the default model.

242. Metabolism (Formation/Degradation) of TrpGlyAsp
   2 H2O + Tryptophanyl-Glycyl-Aspartate → aspartate + glycine + tryptophan  (cytosol) Closed in the default model.